Ostreococcus_'lucimarinus'_SEED_model (dengxiao01/model_contorl), a genome-scale metabolic model of Ostreococcus sp. 'lucimarinus': subsystems with one or two reactions
The model file names no subsystems; reactions are grouped by the subsystem or pathway that their identifiers have in BiGG, VMH, KEGG or MetaCyc, so a group may be only a fragment of its pathway.

pyruvate fermentation to ethanol II
1. pyruvate carboxy lyase acetaldehyde forming, EC 4.1.1.1
   Pyruvate + H+ => CO2 + Acetaldehyde  (cytosol_0)
   Genes: unknown gene

Fatty Acid Degradation
1. Acetyl-CoA:acetyl-CoA C-acetyltransferase, EC 2.3.1.9
   2 Acetyl-CoA <=> CoA + Acetoacetyl-CoA  (cytosol_0)
   Genes: 40909
2. Acetyl-CoA:acetyl-CoA C-acetyltransferase, EC 2.3.1.9
   2 Acetyl-CoA <=> CoA + Acetoacetyl-CoA  (peroxisome_0)
   Genes: 40909

superpathway of chorismate metabolism
1. GTP 7,8-8,9-dihydrolase, EC 3.5.4.16
   H2O + GTP => Formate + H+ + 7,8-Dihydroneopterin 3'-triphosphate  (cytosol_0)
   Genes: 10425

S-methyl-L-methionine cycle
1. S-Adenosyl-L-methionine:L-methionine S-methyltransferase, EC 2.1.1.12
   S-Adenosyl-L-methionine + L-Methionine <=> S-Adenosyl-homocysteine + S-Methyl-L-methionine  (cytosol_0)
   Genes: unknown gene

Glycerophospholipid metabolism
1. sn-Glycerol-3-phosphate:NAD+ 2-oxidoreductase, EC 1.1.1.8, 1.1.1.94
   NAD + Glycerol-3-phosphate <=> NADH + H+ + Glycerone-phosphate  (cytosol_0)
   Genes: 31319 or 13848
2. sn-Glycerol-3-phosphate:NAD+ 2-oxidoreductase, EC 1.1.1.8, 1.1.1.94
   NAD + Glycerol-3-phosphate <=> NADH + H+ + Glycerone-phosphate  (stroma_0)
   Genes: 31319 or 13848

Fatty acid elongation
1. Palmitoyl-CoA hydrolase, EC 3.1.2.2, 3.1.2.22
   H2O + Palmitoyl-CoA => CoA + H+ + Palmitate  (peroxisome_0)
   Genes: unknown gene

Amino sugar and nucleotide sugar metabolism
1. UDP D glucuronate carboxy lyase UDP D apiose forming, EC 4.1.1.-
   H+ + UDPglucuronate => CO2 + UDP-apiose  (cytosol_0)
   Genes: unknown gene
2. UTP:1-Phospho-alpha-D-galacturonate uridylyltransferase, EC 2.7.7.-
   PPi + UDPgalacturonate <=> UTP + D-Galacturonate 1-phosphate  (cytosol_0)
   Genes: 52106 or 51241 or 26644

N-glucosylnicotinate metabolism
1. UDPglucose:nicotinate N-glucosyltransferase, EC 2.4.1.196
   UDP-glucose + H+ + Niacin <=> UDP + N-Glucosylnicotinate  (cytosol_0)
   Genes: unknown gene

Synthesis and degradation of ketone bodies
1. acetyl CoA acetoacetyl CoA C acetyltransferase thioester hydrolysing carboxymethyl forming, EC 2.3.3.10, 4.1.3.5
   H2O + Acetyl-CoA + Acetoacetyl-CoA => CoA + H+ + HMG-CoA  (cytosol_0)
   Genes: unknown gene

Tyrosine metabolism
1. 3 4 Dihydroxy L phenylalanine oxygen 4 5 oxidoreductase recyclizing, EC 1.13.11.-, 1.13.11.29
   O2 + L-Dopa => H+ + 4-(L-Alanin-3-yl)-2-hydroxy-cis,cis-muconate 6-semialdehyde  (cytosol_0)
   Genes: unknown gene

L-lysine biosynthesis I
1. L Aspartate 4 semialdehyde hydro lyase adding pyruvate and cyclizing d0, EC 4.2.1.52
   Pyruvate + L-Aspartate4-semialdehyde => 2 H2O + H+ + Dihydrodipicolinate  (stroma_0)
   Genes: 31602

beta-Alanine metabolism
1. Pantoate beta alanine ligase AMP forming, EC 6.3.2.1
   ATP + beta-Alanine + Pantoate => PPi + AMP + 2 H+ + PAN  (cytosol_0)
   Genes: 35160

ATP biosynthesis
1. F1 ATPase j0, EC 3.6.3.14, 7.1.2.2
   ADP [mitochondria_0] + Phosphate [mitochondria_0] + 4 H+ [mitochondria_IMMem_0] => H2O [mitochondria_0] + ATP [mitochondria_0] + 3 H+ [mitochondria_0]
   Genes: (12247 or 119590) or 35127 or 32630 or 29009

superpathway of histidine, purine, and pyrimidine biosynthesis
1. S dihydroorotate quinone oxidoreductase m0, EC 1.3.3.1, 1.3.5.2
   S-Dihydroorotate + Ubiquinone-8 => Orotate + Ubiquinol-8  (mitochondria_0)
   Genes: 13090

sporopollenin precursors biosynthesis
1. lauroyl CoA hydrolase x0, EC 3.1.2.2
   H2O + Lauroyl-CoA => CoA + H+ + ddca  (peroxisome_0)
   Genes: unknown gene

Biosynthesis of unsaturated fatty acids
1. Stearoyl CoA hydrolase x0, EC 3.1.2.2
   H2O + strcoa => CoA + H+ + ocdca  (peroxisome_0)
   Genes: unknown gene

glycerol-3-phosphate to cytochrome bo oxidase electron transfer
1. sn glycerol 3 phosphate ubiquinone 8 oxidoreductase m0, EC 1.1.5.3, 1.1.99.5
   Glycerol-3-phosphate + Ubiquinone-8 => Glycerone-phosphate + Ubiquinol-8  (mitochondria_0)
   Genes: 30486

L-methionine salvage from L-homocysteine
1. S methylmethionine homocysteine transmethylase, EC 2.1.1.10
   Homocysteine + S-Methyl-L-methionine => 2 L-Methionine + H+  (cytosol_0)
   Genes: unknown gene

aerobic respiration I (cytochrome c)
1. fumarate reductase complex ie FRD involved in anaerobic respiration repressed in aerobic respiration m0, EC 1.3.5.1, 1.3.99.1
   Succinate + Ubiquinone-8 => Fumarate + Ubiquinol-8  (mitochondria_0)
   Genes: 29304 or 43363

Galactose metabolism
1. ATP:D-galactose 1-phosphotransferase, EC 2.7.1.6
   ATP + alpha-D-Galactose => ADP + H+ + D-Galactose 1-phosphate  (mitochondria_0)
   Genes: unknown gene
2. Galactowaldenase, EC 5.1.3.2
   UDP-galactose => UDP-glucose  (cytosol_0)
   Genes: 42345

Ascorbate and aldarate metabolism
1. myo Inositol oxygen oxidoreductase, EC 1.13.99.1
   O2 + L-Inositol => H2O + H+ + beta-D-Glucuronic acid  (cytosol_0)
   Genes: unknown gene
2. myo Inositol oxygen oxidoreductase n0, EC 1.13.99.1
   O2 + L-Inositol => H2O + H+ + beta-D-Glucuronic acid  (nucleus_0)
   Genes: unknown gene

Fructose and mannose metabolism
1. diphosphate beta D fructose 6 phosphate 1 phosphotransferase, EC 2.7.1.90
   PPi + 6-O-phosphonato-beta-D-fructofuranose <=> Phosphate + H+ + 1,6-di-O-phosphonato-beta-D-fructofuranose  (cytosol_0)
   Genes: unknown gene
2. diphosphate beta D fructose 6 phosphate 1 phosphotransferase d0, EC 2.7.1.90
   PPi + 6-O-phosphonato-beta-D-fructofuranose <=> Phosphate + H+ + 1,6-di-O-phosphonato-beta-D-fructofuranose  (stroma_0)
   Genes: unknown gene

biotin biosynthesis I
1. biotin synthase, EC 2.8.1.6
   2 S-Adenosyl-L-methionine + L-Cysteine + Dethiobiotin => L-Alanine + 2 L-Methionine + BIOT + 2 5'-Deoxyadenosine  (cytosol_0)
   Genes: 45194
2. biotin synthase m0, EC 2.8.1.6
   2 S-Adenosyl-L-methionine + L-Cysteine + Dethiobiotin => L-Alanine + 2 L-Methionine + BIOT + 2 5'-Deoxyadenosine  (mitochondria_0)
   Genes: (2736 or 2735) or (8463 or 40562) or 46799 or 45194

superpathway of cytosolic glycolysis (plants), pyruvate dehydrogenase and TCA cycle
1. 2-Oxoglutarate dehydrogenase complex, EC 1.2.1.M9, 1.2.4.2, 1.8.1.4
   NAD + CoA + 2-Oxoglutarate <=> NADH + CO2 + Succinyl-CoA  (mitochondria_0)
   Genes: 26614 or (14203 or 119464) or (19841 or 49109)

superpathway of purine nucleotides de novo biosynthesis II
1. ADPREDUCT-RXN, EC 1.17.4.1
   ADP + 2 H+ + Red-Thioredoxin => H2O + dADP + Ox-Thioredoxin  (cytosol_0)
   Genes: 48569 or (39468 or 32923)
2. GDPREDUCT-RXN, EC 1.17.4.1
   GDP + 2 H+ + Red-Thioredoxin => H2O + dGDP + Ox-Thioredoxin  (cytosol_0)
   Genes: 48569 or (39468 or 32923)

pyrimidine deoxyribonucleotides de novo biosynthesis III
1. CDPREDUCT-RXN, EC 1.17.4.1
   2 H+ + CDP + Red-Thioredoxin => H2O + dCDP + Ox-Thioredoxin  (cytosol_0)
   Genes: 48569 or (39468 or 32923)
2. UDPREDUCT-RXN, EC 1.17.4.1
   UDP + 2 H+ + Red-Thioredoxin => H2O + dUDP + Ox-Thioredoxin  (cytosol_0)
   Genes: 48569 or (39468 or 32923)

L-methionine biosynthesis II (plants)
1. CYSPH-RXN, EC 2.5.1.-
   L-Cysteine + O-Phospho-L-homoserine <=> Phosphate + (2R)-2-azaniumyl-4-{[(2R)-2-azaniumyl-2-carboxylatoethyl]sulfanyl}butanoate  (cytosol_0)
   Genes: 33390
2. CYSPH-RXN, EC 2.5.1.-
   L-Cysteine + O-Phospho-L-homoserine <=> Phosphate + (2R)-2-azaniumyl-4-{[(2R)-2-azaniumyl-2-carboxylatoethyl]sulfanyl}butanoate  (stroma_0)
   Genes: 33390

nitrate reduction II (assimilatory)
1. ferredoxin nitrite reductase d0, EC 1.7.7.1
   8 H+ + Nitrite + 6 Reduced-ferredoxins => 2 H2O + NH3 + 6 Oxidized-ferredoxins  (stroma_0)
   Genes: 50765

superpathway of ammonia assimilation (plants)
1. ferredoxin dependent glutamate synthase d0, EC 1.4.7.1
   2 L-Glutamate + 2 Oxidized-ferredoxins <=> 2-Oxoglutarate + L-Glutamine + 2 H+ + 2 Reduced-ferredoxins  (stroma_0)
   Genes: 51965
2. ferredoxin dependent glutamate synthase m0, EC 1.4.7.1
   2 L-Glutamate + 2 Oxidized-ferredoxins <=> 2-Oxoglutarate + L-Glutamine + 2 H+ + 2 Reduced-ferredoxins  (mitochondria_0)
   Genes: 51965

mannitol degradation II
1. mannokinase_m0, EC 2.7.1.7
   ATP + MANNOSE => ADP + H+ + D-mannose-6-phosphate  (mitochondria_0)
   Genes: unknown gene

mixed acid fermentation
1. phosphate oxaloacetate carboxy lyase phosphorylating, EC 4.1.1.31
   Phosphate + Oxaloacetate <=> Phosphoenolpyruvate + H2CO3  (cytosol_0)
   Genes: 51006

pyridoxal 5'-phosphate biosynthesis II
1. pyridoxal 5 phosphate synthase glutamine hydrolyzing, EC 4.3.3.6
   L-Glutamine + ribose-5-phosphate + Glyceraldehyde3-phosphate => 3 H2O + Phosphate + Pyridoxal phosphate + L-Glutamate + H+  (cytosol_0)
   Genes: 7092 or 45279
2. pyridoxal 5 phosphate synthase glutamine hydrolyzing n0, EC 4.3.3.6
   L-Glutamine + ribose-5-phosphate + Glyceraldehyde3-phosphate => 3 H2O + Phosphate + Pyridoxal phosphate + L-Glutamate + H+  (nucleus_0)
   Genes: 7092 or 45279

plastoquinol-9 biosynthesis I
1. RXN-2762, EC 2.1.1.-
   S-Adenosyl-L-methionine + 2-Methyl-6-solanyl-1,4-benzoquinol => S-Adenosyl-homocysteine + H+ + Plastoquinol-9  (stroma_0)
   Genes: unknown gene

UDP-beta-L-arabinose biosynthesis II (from beta-L-arabinose)
1. RXN-7401, EC 2.7.7.37
   UTP + beta-L-Arabinose 1-phosphate <=> PPi + UDP-L-ARABINOSE  (cytosol_0)
   Genes: 52106 or 51241 or 26644

phylloquinol biosynthesis
1. RXN-7568, EC 2.5.1.-
   2 H+ + 1-4-Dihydroxy-2-naphthoate + Phytyl diphosphate => CO2 + PPi + 2-[(2E,7R,11R)-3,7,11,15-tetramethylhexadec-2-en-1-yl]naphthalene-1,4-diol  (stroma_0)
   Genes: 6184
2. RXN-7569, EC 2.1.1.329
   S-Adenosyl-L-methionine + 2-[(2E,7R,11R)-3,7,11,15-tetramethylhexadec-2-en-1-yl]naphthalene-1,4-diol => S-Adenosyl-homocysteine + 3 H+ + Phytonadiol  (stroma_0)
   Genes: 12765

luteolin biosynthesis
1. RXN-7652, EC 1.14.13.21
   NADPH + O2 + H+ + 4',5,7-trihydroxyflavan-4-one => H2O + NADP + Eriodictyol  (cytosol_0)
   Genes: unknown gene

pyridine nucleotide cycling (plants)
1. RXN-8442, EC 2.4.2.-
   H+ + Niacin + D-ribulose 1-phosphate <=> Phosphate + Nicotinate D-ribonucleoside  (cytosol_0)
   Genes: 39962

cutin biosynthesis
1. RXN-9802, EC 1.1.1.-
   NADP + 16-Hydroxypalmitate <=> NADPH + H+ + 16-Oxo-palmitate  (cytosol_0)
   Genes: unknown gene
2. RXN-9803, EC 1.2.1.-
   H2O + NADP + 16-Oxo-palmitate <=> NADPH + 2 H+ + 1,16-hexadecanedioate  (cytosol_0)
   Genes: unknown gene

methylerythritol phosphate pathway II
1. E 4 hydroxy 3 methylbut 2 enyl diphosphate synthase d0, EC 1.17.7.1
   2 H+ + 2-C-methyl-D-erythritol2-4-cyclodiphosphate + 2 Reduced-ferredoxins => H2O + 1-Hydroxy-2-methyl-2-butenyl 4-diphosphate + 2 Oxidized-ferredoxins  (stroma_0)
   Genes: 12863

thiazole biosynthesis III (eukaryotes)
1. RXNQT-4300
   NAD + Glycine + L-Cysteine => 3 H2O + L-Alanine + Nicotinamide + 2-carboxylate-4-methyl-5-beta-(ethyl adenosine 5-diphosphate) thiazole  (stroma_0)
   Genes: unknown gene
2. RXNQT-4301
   H2O + 2-carboxylate-4-methyl-5-beta-(ethyl adenosine 5-diphosphate) thiazole => CO2 + AMP + H+ + 4-Methyl-5--2-phosphoethyl-thiazole  (stroma_0)
   Genes: unknown gene

assimilatory sulfate reduction II
1. SULFITE-REDUCTASE-FERREDOXIN-RXN, EC 1.8.7.1
   3 H2O + H2S + 6 Oxidized-ferredoxins <=> 6 H+ + Sulfite + 6 Reduced-ferredoxins  (cytosol_0)
   Genes: 25282
2. SULFITE-REDUCTASE-FERREDOXIN-RXN, EC 1.8.7.1
   3 H2O + H2S + 6 Oxidized-ferredoxins <=> 6 H+ + Sulfite + 6 Reduced-ferredoxins  (stroma_0)
   Genes: 25282

ribose phosphorylation
1. deoxyribokinase, EC 2.7.1.15
   ATP + beta-D-Ribofuranose => ADP + H+ + ribose-5-phosphate  (cytosol_0)
   Genes: 36777 or 41900
2. deoxyribokinase_d0, EC 2.7.1.15
   ATP + beta-D-Ribofuranose => ADP + H+ + ribose-5-phosphate  (stroma_0)
   Genes: 36777 or 41900

sucrose degradation II (sucrose synthase)
1. sucrose UDP glucosyltransferase, EC 2.4.1.13
   UDP-glucose + FRUCTOSE <=> UDP + Sucrose  (cytosol_0)
   Genes: unknown gene
2. sucrose UDP glucosyltransferase d0, EC 2.4.1.13
   UDP-glucose + FRUCTOSE <=> UDP + Sucrose  (stroma_0)
   Genes: unknown gene

5'-deoxyadenosine degradation I
1. 5 deoxyadenosine phosphorylase
   Phosphate + H+ + 5'-Deoxyadenosine <=> Adenine + 5-Deoxyribose-1-phosphate  (cytosol_0)
   Genes: unknown gene